Transport reactions in Homo sapiens (part 8 of 21)
Subsystem of blankName (saracardoso/Metabolic_Models), a genome-scale metabolic model of Homo sapiens. It holds 4034 reactions and 586 genes.

reaction | equation | compartment | EC | gene rule | PMID
MAR05698 | Na+ [extracellular] + phenylalanine [cytosol] + tyrosine [extracellular] -> Na+ [cytosol] + phenylalanine [extracellular] + tyrosine [cytosol] | several | - | SLC7A6 | 14770309, 14770310
MAR05686 | Na+ [extracellular] + phenylalanine [extracellular] + proline [cytosol] -> Na+ [cytosol] + phenylalanine [cytosol] + proline [extracellular] | several | - | SLC7A6 | 14770309, 14770310
MAR05743 | Na+ [extracellular] + phenylalanine [cytosol] + proline [extracellular] -> Na+ [cytosol] + phenylalanine [extracellular] + proline [cytosol] | several | - | SLC7A6 | 14770309, 14770310
MAR05688 | Na+ [extracellular] + phenylalanine [extracellular] + valine [cytosol] -> Na+ [cytosol] + phenylalanine [cytosol] + valine [extracellular] | several | - | SLC7A6 | 14770309, 14770310
MAR05773 | Na+ [extracellular] + phenylalanine [cytosol] + valine [extracellular] -> Na+ [cytosol] + phenylalanine [extracellular] + valine [cytosol] | several | - | SLC7A6 | 14770309, 14770310
MAR05689 | Na+ [extracellular] + phenylalanine [extracellular] + threonine [cytosol] -> Na+ [cytosol] + phenylalanine [cytosol] + threonine [extracellular] | several | - | SLC7A6 | 14770309, 14770310
MAR05788 | Na+ [extracellular] + phenylalanine [cytosol] + threonine [extracellular] -> Na+ [cytosol] + phenylalanine [extracellular] + threonine [cytosol] | several | - | SLC7A6 | 14770309, 14770310
MAR07179: Transport of L-Phenylalanine by Atb0 Transporter | chloride [extracellular] + 2 Na+ [extracellular] + phenylalanine [extracellular] -> chloride [cytosol] + 2 Na+ [cytosol] + phenylalanine [cytosol] | several | - | SLC6A14 | 18195088 Closed in the default model.
MAR05945 | ornithine [extracellular] + phenylalanine [cytosol] -> ornithine [cytosol] + phenylalanine [extracellular] | several | - | SLC7A9 and SLC7A6 and SLC3A1 | 14770309, 14770310
MAR05864 | Na+ [extracellular] + ornithine [cytosol] + tyrosine [extracellular] -> Na+ [cytosol] + ornithine [extracellular] + tyrosine [cytosol] | several | - | SLC7A6 | 14770309, 14770310
MAR05944 | ornithine [extracellular] + tryptophan [cytosol] -> ornithine [cytosol] + tryptophan [extracellular] | several | - | SLC7A9 and SLC7A6 and SLC3A1 | 14770309, 14770310
MAR05879 | Na+ [extracellular] + ornithine [cytosol] + proline [extracellular] -> Na+ [cytosol] + ornithine [extracellular] + proline [cytosol] | several | - | SLC7A6 | 14770309, 14770310
MAR05946 | ornithine [extracellular] + tyrosine [cytosol] -> ornithine [cytosol] + tyrosine [extracellular] | several | - | SLC7A9 and SLC7A6 and SLC3A1 | 14770309, 14770310
MAR05889 | Na+ [extracellular] + ornithine [cytosol] + valine [extracellular] -> Na+ [cytosol] + ornithine [extracellular] + valine [cytosol] | several | - | SLC7A6 | 14770309, 14770310
MAR05949 | ornithine [extracellular] + proline [cytosol] -> ornithine [cytosol] + proline [extracellular] | several | - | SLC7A9 and SLC7A6 and SLC3A1 | 14770309, 14770310
MAR05894 | Na+ [extracellular] + ornithine [cytosol] + threonine [extracellular] -> Na+ [cytosol] + ornithine [extracellular] + threonine [cytosol] | several | - | SLC7A6 | 14770309, 14770310
MAR05951 | ornithine [extracellular] + valine [cytosol] -> ornithine [cytosol] + valine [extracellular] | several | - | SLC7A9 and SLC7A6 and SLC3A1 | 14770309, 14770310
MAR06301 | lysine [mitochondria] + ornithine [cytosol] + H+ [inner mitochondria] -> H+ [mitochondria] + lysine [cytosol] + ornithine [mitochondria] | several | - | SLC25A15 or SLC25A2 | 14598172 Closed in the default model.
MAR05877 | lysine [cytosol] + Na+ [extracellular] + proline [extracellular] -> lysine [extracellular] + Na+ [cytosol] + proline [cytosol] | several | - | SLC7A6 | 14770309, 14770310
MAR05917 | lysine [extracellular] + proline [cytosol] -> lysine [cytosol] + proline [extracellular] | several | - | SLC7A9 and SLC7A6 and SLC3A1 | 14770309, 14770310
MAR05887 | lysine [cytosol] + Na+ [extracellular] + valine [extracellular] -> lysine [extracellular] + Na+ [cytosol] + valine [cytosol] | several | - | SLC7A6 | 14770309, 14770310
MAR05919 | lysine [extracellular] + valine [cytosol] -> lysine [cytosol] + valine [extracellular] | several | - | SLC7A9 and SLC7A6 and SLC3A1 | 14770309, 14770310
MAR05892 | lysine [cytosol] + Na+ [extracellular] + threonine [extracellular] -> lysine [extracellular] + Na+ [cytosol] + threonine [cytosol] | several | - | SLC7A6 | 14770309, 14770310
MAR05920 | lysine [extracellular] + threonine [cytosol] -> lysine [cytosol] + threonine [extracellular] | several | - | SLC7A9 and SLC7A6 and SLC3A1 | 14770309, 14770310
MAR06302 | lysine [cytosol] + ornithine [mitochondria] + H+ [inner mitochondria] -> H+ [mitochondria] + lysine [mitochondria] + ornithine [cytosol] | several | - | SLC25A15 or SLC25A2 | 14598172
MAR06321 | H+ [cytosol] + lysine [mitochondria] -> H+ [mitochondria] + lysine [cytosol] | several | - | SLC25A15 or SLC25A2 | 14598172, 8132483 Closed in the default model.
MAR08016 | lysine [cytosol] -> lysine [peroxisome] | several | - | - | -
MAR08918 | lysine [cytosol] <-> lysine [nucleus] | several | - | - | -
MAR05091 | threonine [extracellular] -> threonine [cytosol] | several | - | (SLC7A8 and SLC3A2) or SLC7A2 or SLC7A5 or SLC36A1 or SLC7A10 or SLC7A1 or SLC43A1 or SLC7A7 or SLC7A3 or SLC43A2 | 12930836, 16288981, 911815, 10049700, 10574970, 11389679, 11557028, 11564694, 12824232, 14574404 Closed in the default model.
MAR05509 | serine [cytosol] + threonine [extracellular] <-> serine [extracellular] + threonine [cytosol] | several | - | SLC7A5 | 14770309, 14770310
MAR05079 | serine [extracellular] -> serine [cytosol] | several | - | (SLC7A8 and SLC3A2) or SLC7A2 or SLC7A5 or SLC36A1 or SLC7A10 or SLC7A1 or SLC43A1 or SLC7A7 or SLC7A3 or SLC43A2 | 12930836, 16288981, 911815, 10049700, 10574970, 11389679, 11557028, 11564694, 12824232, 14574404 Closed in the default model.
MAR05501 | serine [cytosol] + tryptophan [extracellular] <-> serine [extracellular] + tryptophan [cytosol] | several | - | SLC7A5 | 14770309, 14770310
MAR05503 | serine [cytosol] + tyrosine [extracellular] <-> serine [extracellular] + tyrosine [cytosol] | several | - | SLC7A5 | 14770309, 14770310
MAR05506 | proline [cytosol] + serine [extracellular] <-> proline [extracellular] + serine [cytosol] | several | - | SLC7A5 | 14770309, 14770310
MAR05322 | Na+ [extracellular] + proline [extracellular] -> Na+ [cytosol] + proline [cytosol] | several | - | SLC6A7 or SLC6A15 or SLC38A1 or SLC38A2 or SLC38A4 or SLC6A20 | 12845534, 10823827, 11452978, 15632147 Closed in the default model.
MAR05087 | proline [cytosol] -> proline [extracellular] | several | - | SLC7A2 or SLC7A8 or SLC7A5 or SLC36A1 or SLC7A1 or SLC43A1 or SLC7A7 or SLC7A3 or SLC43A2 | 12930836, 16288981, 911815, 10049700, 10574970, 11389679, 11557028, 11564694, 12824232, 14574404 Closed in the default model.
MAR05527 | proline [cytosol] + tryptophan [extracellular] <-> proline [extracellular] + tryptophan [cytosol] | several | - | SLC7A5 or ABCA1 | 14770309, 14770310
MAR05544 | proline [cytosol] + tyrosine [extracellular] <-> proline [extracellular] + tyrosine [cytosol] | several | - | SLC7A5 | 14770309, 14770310
MAR05564 | proline [cytosol] + valine [extracellular] <-> proline [extracellular] + valine [cytosol] | several | - | SLC7A5 | 14770309, 14770310
MAR05565 | proline [cytosol] + threonine [extracellular] <-> proline [extracellular] + threonine [cytosol] | several | - | SLC7A5 | 14770309, 14770310
MAR05740 | Na+ [extracellular] + proline [extracellular] + serine [cytosol] -> Na+ [cytosol] + proline [cytosol] + serine [extracellular] | several | - | SLC7A6 | 14770309, 14770310
MAR05641 | Na+ [extracellular] + proline [cytosol] + serine [extracellular] -> Na+ [cytosol] + proline [extracellular] + serine [cytosol] | several | - | SLC7A6 or SLC7A5 | 14770309, 14770310
MAR05741 | methionine [cytosol] + Na+ [extracellular] + proline [extracellular] -> methionine [extracellular] + Na+ [cytosol] + proline [cytosol] | several | - | SLC7A6 | 14770309, 14770310
MAR05656 | methionine [extracellular] + Na+ [extracellular] + proline [cytosol] -> methionine [cytosol] + Na+ [cytosol] + proline [extracellular] | several | - | SLC7A6 or SLC7A5 | 14770309, 14770310
MAR05771 | methionine [cytosol] + Na+ [extracellular] + valine [extracellular] -> methionine [extracellular] + Na+ [cytosol] + valine [cytosol] | several | - | SLC7A6 | 14770309, 14770310
MAR05658 | methionine [extracellular] + Na+ [extracellular] + valine [cytosol] -> methionine [cytosol] + Na+ [cytosol] + valine [extracellular] | several | - | SLC7A6 or SLC7A5 | 14770309, 14770310
MAR05786 | methionine [cytosol] + Na+ [extracellular] + threonine [extracellular] -> methionine [extracellular] + Na+ [cytosol] + threonine [cytosol] | several | - | SLC7A6 | 14770309, 14770310
MAR05659 | methionine [extracellular] + Na+ [extracellular] + threonine [cytosol] -> methionine [cytosol] + Na+ [cytosol] + threonine [extracellular] | several | - | SLC7A6 or SLC7A5 | 14770309, 14770310
MAR05112 | methionine [cytosol] -> methionine [mitochondria] | several | - | - | 911815, 12930836, 16288981
MAR05326 | Na+ [extracellular] + threonine [extracellular] -> Na+ [cytosol] + threonine [cytosol] | several | - | SLC6A15 or SLC38A1 or SLC38A2 or SLC38A4 or SLC6A14 | 12845534, 10823827, 11452978, 15632147 Closed in the default model.
MAR05530 | threonine [cytosol] + tryptophan [extracellular] <-> threonine [extracellular] + tryptophan [cytosol] | several | - | SLC7A5 or ABCA1 | 14770309, 14770310
MAR05572 | threonine [cytosol] + valine [extracellular] <-> threonine [extracellular] + valine [cytosol] | several | - | SLC7A5 | 14770309, 14770310
MAR05785 | Na+ [extracellular] + serine [cytosol] + threonine [extracellular] -> Na+ [cytosol] + serine [extracellular] + threonine [cytosol] | several | - | SLC7A6 or SLC1A5 or SLC1A4 | 14770309, 14770310
MAR05508 | serine [cytosol] + valine [extracellular] <-> serine [extracellular] + valine [cytosol] | several | - | SLC7A5 | 14770309, 14770310
MAR05636 | Na+ [extracellular] + serine [extracellular] + tryptophan [cytosol] -> Na+ [cytosol] + serine [cytosol] + tryptophan [extracellular] | several | - | SLC7A6 or SLC7A5 | 14770309, 14770310
MAR05665 | Na+ [extracellular] + serine [cytosol] + tryptophan [extracellular] -> Na+ [cytosol] + serine [extracellular] + tryptophan [cytosol] | several | - | SLC7A6 or SLC7A5 | 14770309, 14770310
MAR05638 | Na+ [extracellular] + serine [extracellular] + tyrosine [cytosol] -> Na+ [cytosol] + serine [cytosol] + tyrosine [extracellular] | several | - | SLC7A6 or SLC7A5 | 14770309, 14770310
MAR05695 | Na+ [extracellular] + serine [cytosol] + tyrosine [extracellular] -> Na+ [cytosol] + serine [extracellular] + tyrosine [cytosol] | several | - | SLC7A6 | 14770309, 14770310
MAR05643 | Na+ [extracellular] + serine [extracellular] + valine [cytosol] -> Na+ [cytosol] + serine [cytosol] + valine [extracellular] | several | - | SLC7A6 or SLC7A5 | 14770309, 14770310
MAR05770 | Na+ [extracellular] + serine [cytosol] + valine [extracellular] -> Na+ [cytosol] + serine [extracellular] + valine [cytosol] | several | - | SLC7A6 | 14770309, 14770310
MAR05644 | Na+ [extracellular] + serine [extracellular] + threonine [cytosol] -> Na+ [cytosol] + serine [cytosol] + threonine [extracellular] | several | - | SLC7A6 or SLC1A5 or SLC1A4 | 14770309, 14770310
MAR08687 | cystine [extracellular] + serine [cytosol] -> cystine [cytosol] + serine [extracellular] | several | - | SLC7A9 and SLC7A6 and SLC3A1 | -
MAR06374 | H+ [extracellular] + serine [extracellular] -> H+ [cytosol] + serine [cytosol] | several | - | SLC36A1 or SLC36A4 or SLC36A3 or SLC36A2 | 12748860
MAR05114 | serine [cytosol] -> serine [mitochondria] | several | - | SFXN1 or SFXN3 | 30442778
MAR04468 | serine [cytosol] -> serine [peroxisome] | several | - | - | - Closed in the default model.
MAR06375 | Na+ [extracellular] + serine [extracellular] -> Na+ [cytosol] + serine [cytosol] | several | - | SLC6A15 or SLC38A1 or SLC38A2 or SLC38A4 or SLC6A19 or SLC6A14 | 12845534, 10823827, 11452978, 15632147 Closed in the default model.
MAR06381 | H+ [cytosol] + Na+ [extracellular] + serine [extracellular] -> H+ [extracellular] + Na+ [cytosol] + serine [cytosol] | several | - | SLC38A5 or SLC38A1 or SLC38A2 or SLC38A4 or SLC6A14 | 12845534 Closed in the default model.
MAR08735 | H+ [cytosol] + 2 Na+ [extracellular] + serine [extracellular] -> H+ [extracellular] + 2 Na+ [cytosol] + serine [cytosol] | several | - | SLC38A5 | -
MAR09600 | chloride [extracellular] + 2 Na+ [extracellular] + serine [extracellular] -> chloride [cytosol] + 2 Na+ [cytosol] + serine [cytosol] | several | - | SLC6A9 or SLC6A14 | - Closed in the default model.
MAR09904: Serine Transport by B0At3 | chloride [extracellular] + Na+ [extracellular] + serine [extracellular] -> chloride [cytosol] + Na+ [cytosol] + serine [cytosol] | several | - | CLTRN and SLC6A18 | - Closed in the default model.
MAR05787 | Na+ [extracellular] + threonine [extracellular] + tryptophan [cytosol] -> Na+ [cytosol] + threonine [cytosol] + tryptophan [extracellular] | several | - | SLC7A6 | 14770309, 14770310
MAR05547 | threonine [cytosol] + tyrosine [extracellular] -> threonine [extracellular] + tyrosine [cytosol] | several | - | SLC7A5 or SLC4A5 | 14770309, 14770310 Closed in the default model.
MAR05789 | Na+ [extracellular] + threonine [extracellular] + tyrosine [cytosol] -> Na+ [cytosol] + threonine [cytosol] + tyrosine [extracellular] | several | - | SLC7A6 | 14770309, 14770310
MAR05674 | Na+ [extracellular] + threonine [cytosol] + tryptophan [extracellular] -> Na+ [cytosol] + threonine [extracellular] + tryptophan [cytosol] | several | - | SLC7A6 or SLC7A5 | 14770309, 14770310
MAR05792 | Na+ [extracellular] + proline [cytosol] + threonine [extracellular] -> Na+ [cytosol] + proline [extracellular] + threonine [cytosol] | several | - | SLC7A6 | 14770309, 14770310
MAR05742 | Na+ [extracellular] + proline [extracellular] + tryptophan [cytosol] -> Na+ [cytosol] + proline [cytosol] + tryptophan [extracellular] | several | - | SLC7A6 | 14770309, 14770310
MAR05671 | Na+ [extracellular] + proline [cytosol] + tryptophan [extracellular] -> Na+ [cytosol] + proline [extracellular] + tryptophan [cytosol] | several | - | SLC7A6 or SLC7A5 | 14770309, 14770310
MAR05744 | Na+ [extracellular] + proline [extracellular] + tyrosine [cytosol] -> Na+ [cytosol] + proline [cytosol] + tyrosine [extracellular] | several | - | SLC7A6 | 14770309, 14770310
MAR05701 | Na+ [extracellular] + proline [cytosol] + tyrosine [extracellular] -> Na+ [cytosol] + proline [extracellular] + tyrosine [cytosol] | several | - | SLC7A6 | 14770309, 14770310
MAR05748 | Na+ [extracellular] + proline [extracellular] + valine [cytosol] -> Na+ [cytosol] + proline [cytosol] + valine [extracellular] | several | - | SLC7A6 | 14770309, 14770310
MAR05777 | Na+ [extracellular] + proline [cytosol] + valine [extracellular] -> Na+ [cytosol] + proline [extracellular] + valine [cytosol] | several | - | SLC7A6 | 14770309, 14770310
MAR05749 | Na+ [extracellular] + proline [extracellular] + threonine [cytosol] -> Na+ [cytosol] + proline [cytosol] + threonine [extracellular] | several | - | SLC7A6 | 14770309, 14770310
MAR04963 | glutamate [mitochondria] + proline [cytosol] -> glutamate [cytosol] + proline [mitochondria] | several | - | - | 11004451, 8898903 Closed in the default model.
MAR04931 | cystine [extracellular] + glutamate [cytosol] -> cystine [cytosol] + glutamate [extracellular] | several | - | SLC7A11 and SLC3A2 | 14770309, 14770310
MAR04932 | glutamate [extracellular] + H+ [extracellular] + K+ [cytosol] + 3 Na+ [extracellular] -> glutamate [cytosol] + H+ [cytosol] + K+ [extracellular] + 3 Na+ [cytosol] | several | - | SLC1A3 or SLC1A6 or SLC1A1 or SLC1A2 or SLC1A7 | 14530974 Closed in the default model.
MAR05332 | ATP [cytosol] + glutamate [cytosol] + H2O [cytosol] -> ADP [cytosol] + glutamate [extracellular] + H+ [cytosol] + Pi [cytosol] | several | - | SLC17A6 or SLC17A7 or SLC17A8 | - Closed in the default model.
MAR05330 | glutamate [extracellular] + Na+ [extracellular] -> glutamate [cytosol] + Na+ [cytosol] | several | - | SLC1A3 or SLC1A6 or SLC1A1 or SLC1A2 or SLC1A7 or SLC6A19 or SLC25A20 | 10823827 Closed in the default model.
MAR03825 | aspartate [mitochondria] + glutamate [cytosol] + H+ [inner mitochondria] -> aspartate [cytosol] + glutamate [mitochondria] + H+ [mitochondria] | several | - | SLC25A13 or SLC25A12 | 14598172, 18406340
MAR09737 | aspartate [cytosol] -> aspartate [extracellular] | several | - | - | - Closed in the default model.
MAR05328 | aspartate [extracellular] + Na+ [extracellular] -> aspartate [cytosol] + Na+ [cytosol] | several | - | SLC1A3 or SLC1A6 or SLC1A1 or SLC1A2 or SLC25A20 | 10823827 Closed in the default model.
MAR03863 | 3-sulfinoalanine [cytosol] + aspartate [mitochondria] <-> 3-sulfinoalanine [mitochondria] + aspartate [cytosol] | several | - | SLC25A13 or SLC25A12 | -
MAR03864 | 3-sulfinoalanine [mitochondria] + glutamate [cytosol] + H+ [inner mitochondria] -> 3-sulfinoalanine [cytosol] + glutamate [mitochondria] + H+ [mitochondria] | several | - | SLC25A13 or SLC25A12 | -
MAR05447 | aspartate [extracellular] + H+ [extracellular] + K+ [cytosol] + 3 Na+ [extracellular] -> aspartate [cytosol] + H+ [cytosol] + K+ [extracellular] + 3 Na+ [cytosol] | several | - | SLC1A3 or SLC1A6 or SLC1A1 or SLC1A2 or SLC1A7 | 14530974 Closed in the default model.
MAR07811: Aspartate Intake by System Asct-1 Transporter | aspartate [extracellular] + Na+ [extracellular] + proline [cytosol] -> aspartate [cytosol] + Na+ [cytosol] + proline [extracellular] | several | - | SLC1A4 | 14502423, 11824937
MAR06373 | H+ [extracellular] + proline [extracellular] -> H+ [cytosol] + proline [cytosol] | several | - | SLC36A1 or SLC36A4 or SLC36A3 or SLC36A2 | 12748860
MAR05125 | proline [cytosol] + H+ [inner mitochondria] -> H+ [mitochondria] + proline [mitochondria] | several | - | - | 11004451 Closed in the default model.
MAR05126 | proline [mitochondria] + H+ [inner mitochondria] -> H+ [mitochondria] + proline [cytosol] | several | - | - | - Closed in the default model.
MAR01650: Transport of L-Proline   via Proton Symport, Reversible, Lysosomal | H+ [lysosome] + proline [lysosome] <-> H+ [cytosol] + proline [cytosol] | several | 1.14.11.2 | SLC36A1 | 11390972, 11959859
MAR01654: Transport of L-Proline, Mitochondrial | proline [cytosol] -> proline [mitochondria] | several | 1.5.99.8 | - | - Closed in the default model.
MAR07193: Hydrolysis of Glycylproline | H2O + L-Prolinylglycine <-> glycine + proline | cytosol | - | PEPD | 15552267
MAR06898: Hydrolysis of Glycylycine for Uptake | H2O + Glycyl-Glycine <-> 2 glycine | cytosol | - | CNDP2 or CNDP1 | 6993048, 4652039, 4919261, 20178671, 12473676
MAR06915: Hydrolysis of Glycylsarcosine for Uptake | H2O + Glycylsarcosine <-> glycine + sarcosine | cytosol | - | TPP1 | 6746633, 4778946, 7171621, 3293467
MAR11411: Hydrolysis of Glycylleucine | H2O + Glycylleucine <-> glycine + leucine | cytosol | - | DPEP1 or CNDP2 | 4074331, 964683
MAR11414: Hydrolysis of Prolylglycine | H2O + Glycylproline <-> glycine + proline | cytosol | - | PEPD | 14580160, 2317925, 18340504
MAR08972: Glutamate Intake by System Asct-1 Transporter | glutamate [extracellular] + Na+ [extracellular] + proline [cytosol] -> glutamate [cytosol] + Na+ [cytosol] + proline [extracellular] | several | - | SLC1A4 | 14502423, 11824937
MAR05122 | glutamate [cytosol] + H+ [cytosol] -> glutamate [mitochondria] + H+ [mitochondria] | several | - | SLC25A22 or SLC25A18 | 14598172, 8132483 Closed in the default model.
MAR08888 | glutamate [cytosol] <-> glutamate [endoplasmic reticulum] | several | - | - | -
MAR09031: Orotate-Glutamate Antiport | glutamate [cytosol] + orotate [extracellular] <-> glutamate [extracellular] + orotate [cytosol] | several | 3.1.1.31 | SLC22A7 | -
MAR09888: Glutamate Transport by B0At3 | chloride [extracellular] + glutamate [extracellular] + Na+ [extracellular] -> chloride [cytosol] + glutamate [cytosol] + Na+ [cytosol] | several | - | CLTRN and SLC6A18 | - Closed in the default model.
MAR04875 | orotate [cytosol] -> orotate [extracellular] | several | - | - | 7419607 Closed in the default model.
MAR11315: Orotate Transporter | H+ [extracellular] + orotate [extracellular] -> H+ [cytosol] + orotate [cytosol] | several | - | - | 21749716 Closed in the default model.
MAR08938 | 2 Na+ [extracellular] + proline [extracellular] -> 2 Na+ [cytosol] + proline [cytosol] | several | - | SLC6A7 | - Closed in the default model.
MAR09617 | chloride [extracellular] + Na+ [extracellular] + proline [extracellular] -> chloride [cytosol] + Na+ [cytosol] + proline [cytosol] | several | - | SLC6A7 | - Closed in the default model.
MAR07194: Transport of L-Proline by the Apical Imino Amino Acid Transporters | chloride [extracellular] + 2 Na+ [extracellular] + proline [extracellular] -> chloride [cytosol] + 2 Na+ [cytosol] + proline [cytosol] | several | - | CLTRN and SLC6A20 | 19657969, 15632147, 18195088, 18400692 Closed in the default model.
MAR06892: Transport of L-Cystine in Exchange of L-Leucine by B0, +At Transporter | cystine [extracellular] + leucine [cytosol] -> cystine [cytosol] + leucine [extracellular] | several | - | SLC7A9 and SLC3A1 | 10958334, 19184091, 18195088, 11546643 Closed in the default model.
MAR09892: Leucine Transport by B0At3 | chloride [extracellular] + leucine [extracellular] + Na+ [extracellular] -> chloride [cytosol] + leucine [cytosol] + Na+ [cytosol] | several | - | CLTRN and SLC6A18 | - Closed in the default model.
MAR07149: Hydrolysis of Leucylleucine | H2O + Leucylleucine <-> 2 leucine | cytosol | - | LAP3 | 1908238, 1931152
MAR09974: Transport of Methyl-Histidine by System L Transport (Lat1) | leucine [cytosol] + 3-Methylhistidine [extracellular] -> leucine [extracellular] + 3-Methylhistidine [cytosol] | several | 3.1.1.4 | - | 2506342 Closed in the default model.
MAR10162: Transport of 3-O-Methyldopa | leucine [cytosol] + 3-O-methyldopa [extracellular] <-> 3-O-methyldopa [cytosol] + leucine [extracellular] | several | - | - | 2095572
MAR11469: Transport of 3-Methoxy-Tyrosine into Mitochondrial | 3-O-methyldopa [cytosol] -> 3-O-methyldopa [mitochondria] | several | - | - | - Closed in the default model.
MAR09973: Transport of Methyl-Histidine by System N Transport | Na+ [cytosol] + 3-Methylhistidine [cytosol] <-> Na+ [extracellular] + 3-Methylhistidine [extracellular] | several | 3.1.1.4 | - | 2506342
MAR09975: Transport of Methyl-Histidine by System L Transport (Lat2) | phenylalanine [cytosol] + 3-Methylhistidine [extracellular] -> phenylalanine [extracellular] + 3-Methylhistidine [cytosol] | several | 3.1.1.4 | - | 2506342 Closed in the default model.
MAR07189: Transport of Phenylalanine by Y+Lat1 Or Y+Lat2 with Symport of H | arginine [cytosol] + H+ [extracellular] + phenylalanine [extracellular] -> arginine [extracellular] + H+ [cytosol] + phenylalanine [cytosol] | several | - | (SLC7A6 and SLC3A2) or (SLC7A7 and SLC3A2) | 11546643, 18195088
MAR05115 | phenylalanine [cytosol] + H+ [inner mitochondria] -> H+ [mitochondria] + phenylalanine [mitochondria] | several | - | - | -
MAR05116 | phenylalanine [mitochondria] + H+ [inner mitochondria] -> H+ [mitochondria] + phenylalanine [cytosol] | several | - | - | - Closed in the default model.
MAR09898: Phenylalanine Transport by B0At3 | chloride [extracellular] + Na+ [extracellular] + phenylalanine [extracellular] -> chloride [cytosol] + Na+ [cytosol] + phenylalanine [cytosol] | several | - | CLTRN and SLC6A18 | - Closed in the default model.
MAR04982 | sarcosine [cytosol] <-> sarcosine [extracellular] | several | - | - | 11004451, 4684694, 5096515, 7388024
MAR08731 | sarcosine [cytosol] -> sarcosine [mitochondria] | several | - | - | - Closed in the default model.
MAR03850 | sarcosine [cytosol] -> sarcosine [peroxisome] | several | - | - | - Closed in the default model.
MAR05794 | Na+ [extracellular] + threonine [extracellular] + valine [cytosol] -> Na+ [cytosol] + threonine [cytosol] + valine [extracellular] | several | - | SLC7A6 | 14770309, 14770310
MAR05704 | Na+ [extracellular] + threonine [cytosol] + tyrosine [extracellular] -> Na+ [cytosol] + threonine [extracellular] + tyrosine [cytosol] | several | - | SLC7A6 | 14770309, 14770310
MAR07593: Transport of L-Threonine by Atb0 Transporter | chloride [extracellular] + 2 Na+ [extracellular] + threonine [extracellular] -> chloride [cytosol] + 2 Na+ [cytosol] + threonine [cytosol] | several | - | SLC6A14 | 18195088 Closed in the default model.
MAR05779 | Na+ [extracellular] + threonine [cytosol] + valine [extracellular] -> Na+ [cytosol] + threonine [extracellular] + valine [cytosol] | several | - | SLC7A6 | 14770309, 14770310
MAR05089 | valine [cytosol] -> valine [extracellular] | several | - | (SLC7A8 and SLC3A2) or SLC7A2 or SLC7A5 or SLC36A1 or SLC7A1 or SLC43A1 or SLC7A7 or SLC7A3 or SLC43A2 | 12930836, 16288981, 911815, 10049700, 10574970, 11389679, 11557028, 11564694, 12824232, 14574404 Closed in the default model.
MAR05314 | Na+ [extracellular] + valine [extracellular] -> Na+ [cytosol] + valine [cytosol] | several | - | SLC6A15 or SLC6A19 or SLC6A14 | 12930836, 17322374 Closed in the default model.
MAR05529 | tryptophan [cytosol] + valine [extracellular] <-> tryptophan [extracellular] + valine [cytosol] | several | - | SLC7A5 or ABCA1 | 14770309, 14770310
MAR05317 | Na+ [extracellular] + tryptophan [extracellular] -> Na+ [cytosol] + tryptophan [cytosol] | several | - | SLC6A19 or SLC6A14 | - Closed in the default model.
MAR05080 | tryptophan [cytosol] -> tryptophan [extracellular] | several | - | (SLC7A8 and SLC3A2) or SLC7A2 or SLC7A5 or SLC16A10 or SLC36A1 or SLC7A1 or SLC43A1 or SLC7A7 or SLC7A3 or SLC43A2 | 12930836, 16288981, 911815, 10049700, 10574970, 11389679, 11557028, 11564694, 12824232, 14574404 Closed in the default model.
MAR05524 | tryptophan [cytosol] + tyrosine [extracellular] <-> tryptophan [extracellular] + tyrosine [cytosol] | several | - | SLC7A5 | 14770309, 14770310
MAR05668 | Na+ [extracellular] + tryptophan [extracellular] + tyrosine [cytosol] -> Na+ [cytosol] + tryptophan [cytosol] + tyrosine [extracellular] | several | - | SLC7A6 or SLC7A5 | 14770309, 14770310
MAR05697 | Na+ [extracellular] + tryptophan [cytosol] + tyrosine [extracellular] -> Na+ [cytosol] + tryptophan [extracellular] + tyrosine [cytosol] | several | - | SLC7A6 | 14770309, 14770310
MAR05673 | Na+ [extracellular] + tryptophan [extracellular] + valine [cytosol] -> Na+ [cytosol] + tryptophan [cytosol] + valine [extracellular] | several | - | SLC7A6 or SLC7A5 | 14770309, 14770310
MAR05772 | Na+ [extracellular] + tryptophan [cytosol] + valine [extracellular] -> Na+ [cytosol] + tryptophan [extracellular] + valine [cytosol] | several | - | SLC7A6 | 14770309, 14770310
MAR07595: Transport of L-Tryptophan by Atb0 Transporter | chloride [extracellular] + 2 Na+ [extracellular] + tryptophan [extracellular] -> chloride [cytosol] + 2 Na+ [cytosol] + tryptophan [cytosol] | several | - | SLC6A14 | 18195088 Closed in the default model.
MAR09736: Transport of 3-Hydroxy-L-Kynurenine | tryptophan [cytosol] + 3-hydroxy-L-kynurenine [extracellular] <-> 3-hydroxy-L-kynurenine [cytosol] + tryptophan [extracellular] | several | - | SLC7A5 | -
MAR09907: Tyrptophan Transport by B0At3 | chloride [extracellular] + Na+ [extracellular] + tryptophan [extracellular] -> chloride [cytosol] + Na+ [cytosol] + tryptophan [cytosol] | several | - | CLTRN and SLC6A18 | - Closed in the default model.
MAR05546 | tyrosine [cytosol] + valine [extracellular] <-> tyrosine [extracellular] + valine [cytosol] | several | - | SLC7A5 | 14770309, 14770310
MAR05318 | Na+ [extracellular] + tyrosine [extracellular] -> Na+ [cytosol] + tyrosine [cytosol] | several | - | SLC6A19 or SLC6A14 | - Closed in the default model.
MAR05074 | tyrosine [cytosol] -> tyrosine [extracellular] | several | - | (SLC7A8 and SLC3A2) or SLC7A2 or SLC7A5 or SLC16A10 or SLC36A1 or SLC7A1 or SLC43A1 or SLC7A7 or SLC7A3 or SLC43A2 | 12930836, 16288981, 911815, 10049700, 10574970, 11389679, 11557028, 11564694, 12824232, 14574404 Closed in the default model.
MAR05703 | Na+ [extracellular] + tyrosine [extracellular] + valine [cytosol] -> Na+ [cytosol] + tyrosine [cytosol] + valine [extracellular] | several | - | SLC7A6 | 14770309, 14770310
MAR05774 | Na+ [extracellular] + tyrosine [cytosol] + valine [extracellular] -> Na+ [cytosol] + tyrosine [extracellular] + valine [cytosol] | several | - | SLC7A6 | 14770309, 14770310
MAR07657: Transport of L-Tyrosine by Atb0 Transporter | chloride [extracellular] + 2 Na+ [extracellular] + tyrosine [extracellular] -> chloride [cytosol] + 2 Na+ [cytosol] + tyrosine [cytosol] | several | - | SLC6A14 | 18195088 Closed in the default model.
MAR05099 | tyrosine [cytosol] + H+ [inner mitochondria] -> H+ [mitochondria] + tyrosine [mitochondria] | several | - | - | 12930836, 16288981, 911815, 10049700, 10574970, 11389679, 11557028, 11564694, 12824232, 14574404 Closed in the default model.
MAR02299: Vesicular Transport | tyrosine [cytosol] -> tyrosine [mitochondria] | several | - | - | 10049700, 10574970, 11389679, 11557028, 11564694, 12824232, 12930836, 14574404, 16288981, 911815
MAR09908: Tyrosine Transport by B0At3 | chloride [extracellular] + Na+ [extracellular] + tyrosine [extracellular] -> chloride [cytosol] + Na+ [cytosol] + tyrosine [cytosol] | several | - | CLTRN and SLC6A18 | - Closed in the default model.
MAR05118 | valine [cytosol] + H+ [inner mitochondria] -> H+ [mitochondria] + valine [mitochondria] | several | - | - | - Closed in the default model.
MAR01821: Valine Reversible Mitochondrial Transport | valine [cytosol] <-> valine [mitochondria] | several | - | - | 11004451
MAR09598 | chloride [extracellular] + 2 Na+ [extracellular] + valine [extracellular] -> chloride [cytosol] + 2 Na+ [cytosol] + valine [cytosol] | several | - | SLC6A9 or SLC6A14 | - Closed in the default model.
MAR09909: Valine Transport by B0At3 | chloride [extracellular] + Na+ [extracellular] + valine [extracellular] -> chloride [cytosol] + Na+ [cytosol] + valine [cytosol] | several | - | CLTRN and SLC6A18 | - Closed in the default model.
MAR05952 | ornithine [extracellular] + threonine [cytosol] -> ornithine [cytosol] + threonine [extracellular] | several | - | SLC7A9 and SLC7A6 and SLC3A1 | 14770309, 14770310
MAR05117 | threonine [cytosol] -> threonine [mitochondria] | several | - | - | 911815, 12930836, 16288981 Closed in the default model.
MAR09597 | chloride [extracellular] + methionine [extracellular] + 2 Na+ [extracellular] -> chloride [cytosol] + methionine [cytosol] + 2 Na+ [cytosol] | several | - | SLC6A9 or SLC6A14 | - Closed in the default model.
MAR09895: Methionine Transport by B0At3 | chloride [extracellular] + methionine [extracellular] + Na+ [extracellular] -> chloride [cytosol] + methionine [cytosol] + Na+ [cytosol] | several | - | CLTRN and SLC6A18 | - Closed in the default model.
MAR08917 | lysine [extracellular] + Na+ [extracellular] -> lysine [cytosol] + Na+ [cytosol] | several | - | SLC22A5 or SLC6A14 | - Closed in the default model.
MAR09596 | chloride [extracellular] + lysine [extracellular] + 2 Na+ [extracellular] -> chloride [cytosol] + lysine [cytosol] + 2 Na+ [cytosol] | several | - | SLC6A9 or SLC6A14 | - Closed in the default model.
MAR05105 | H+ [cytosol] + ornithine [mitochondria] -> H+ [mitochondria] + ornithine [cytosol] | several | - | SLC25A15 or SLC25A2 | 14598172, 8132483 Closed in the default model.
MAR02271: Mitochondrial Carrier (Mc) Tcdb:2.A.29.19.1 | citrulline [cytosol] + ornithine [mitochondria] -> citrulline [mitochondria] + ornithine [cytosol] | several | - | SLC25A2 | 14770309, 14770310 Closed in the default model.
MAR00124: Citrulline Mitochondrial Transport via Proton Antiport | citrulline [mitochondria] -> citrulline [cytosol] | several | 3.2.1.14 | SLC25A15 or SLC25A2 | 14598172 Closed in the default model.
MAR06325 | histidine [cytosol] + H+ [inner mitochondria] -> H+ [mitochondria] + histidine [mitochondria] | several | - | SLC25A2 | - Closed in the default model.
MAR06326 | histidine [mitochondria] + H+ [inner mitochondria] -> H+ [mitochondria] + histidine [cytosol] | several | - | SLC25A2 | 14598172, 8132483 Closed in the default model.
MAR09593 | chloride [extracellular] + histidine [extracellular] + 2 Na+ [extracellular] -> chloride [cytosol] + histidine [cytosol] + 2 Na+ [cytosol] | several | - | SLC6A9 or SLC6A14 | - Closed in the default model.
MAR06380 | glutamine [extracellular] + H+ [cytosol] + Na+ [extracellular] -> glutamine [cytosol] + H+ [extracellular] + Na+ [cytosol] | several | - | SLC38A5 or SLC38A1 or SLC38A2 or SLC38A4 or SLC6A14 | 12845534 Closed in the default model.
MAR08733 | D-serine [cytosol] + glutamine [extracellular] -> D-serine [extracellular] + glutamine [cytosol] | several | - | SLC7A10 and SLC3A2 | - Closed in the default model.
MAR09191 | D-serine [extracellular] -> D-serine [cytosol] | several | - | SLC7A10 and SLC3A2 | - Closed in the default model.
MAR08734 | D-serine [cytosol] + glycine [extracellular] -> D-serine [extracellular] + glycine [cytosol] | several | - | SLC7A10 and SLC3A2 | - Closed in the default model.
MAR06896: Transport of L-Glutamine by Atb0 Transporter | chloride [extracellular] + glutamine [extracellular] + 2 Na+ [extracellular] -> chloride [cytosol] + glutamine [cytosol] + 2 Na+ [cytosol] | several | - | SLC6A14 | 18195088 Closed in the default model.
MAR09887: Glutamine Transport by B0At3 | chloride [extracellular] + glutamine [extracellular] + Na+ [extracellular] -> chloride [cytosol] + glutamine [cytosol] + Na+ [cytosol] | several | - | CLTRN and SLC6A18 | - Closed in the default model.
MAR09606 | glycine [extracellular] + H+ [cytosol] + Na+ [extracellular] -> glycine [cytosol] + H+ [extracellular] + Na+ [cytosol] | several | - | SLC38A5 | -
MAR09616 | chloride [extracellular] + glycine [extracellular] + Na+ [extracellular] -> chloride [cytosol] + glycine [cytosol] + Na+ [cytosol] | several | - | SLC6A5 or SLC6A9 | - Closed in the default model.
MAR08989: Diffusion of Putriscine into the Endothelial Cells | putrescine [extracellular] -> putrescine [cytosol] | several | - | - | 9505881, 11564949 Closed in the default model.
MAR04959 | putrescine [cytosol] <-> putrescine [mitochondria] | several | - | - | 1526979
MAR07753: Transport of Hydroxy-Proline | alanine [extracellular] + Na+ [extracellular] + trans-4-hydroxy-L-proline [cytosol] -> alanine [cytosol] + Na+ [cytosol] + trans-4-hydroxy-L-proline [extracellular] | several | - | SLC1A4 | 14502423, 17475673
MAR06860: Transport of L-Oh-Proline by the Apical Imino Amino Acid Transporters in Kidney And Intestine | chloride [extracellular] + 2 Na+ [extracellular] + trans-4-hydroxy-L-proline [extracellular] -> chloride [cytosol] + 2 Na+ [cytosol] + trans-4-hydroxy-L-proline [cytosol] | several | - | CLTRN and SLC6A20 | 19657969, 15632147, 18195088, 18400692, 19184091
MAR09002: Transport of Trans-4-Hydroxy-L-Proline | trans-4-hydroxy-L-proline [extracellular] <-> trans-4-hydroxy-L-proline [mitochondria] | several | - | - | -
MAR09869: Alanine Transport by B0At3 | alanine [extracellular] + chloride [extracellular] + Na+ [extracellular] -> alanine [cytosol] + chloride [cytosol] + Na+ [cytosol] | several | - | CLTRN and SLC6A18 | - Closed in the default model.
MAR09601 | beta-alanine [extracellular] + chloride [extracellular] + 2 Na+ [extracellular] -> beta-alanine [cytosol] + chloride [cytosol] + 2 Na+ [cytosol] | several | - | SLC6A6 or SLC6A9 or SLC6A14 | - Closed in the default model.
MAR07736 | ATP [cytosol] + 3 beta-alanine [cytosol] + H2O [cytosol] -> ADP [cytosol] + 3 beta-alanine [extracellular] + H+ [cytosol] + Pi [cytosol] | several | - | SLC32A1 | -
MAR04952 | beta-alanine [extracellular] -> beta-alanine [cytosol] | several | - | - | 10721894, 11787643, 12269802, 12504794, 16955229, 17401668, 18599538, 3132542, 487087, 551321, 6418146, 7731061, 8010975, 8382624, 8654117, 8899554, 911815, 917262 Closed in the default model.
MAR04953 | beta-alanine [cytosol] -> beta-alanine [mitochondria] | several | - | - | 10721894, 11787643, 12269802, 12504794, 16955229, 17401668, 18599538, 3132542, 487087, 551321, 6418146, 7731061, 8010975, 8382624, 8654117, 8899554, 911815, 917262 Closed in the default model.